Pathway: Metabolic pathways - Vibrio cholerae O1 IEC224 (part 3 of 8)
KEGG pathway vci01100
Organism: Vibrio cholerae O1 IEC224 (Prokaryotes > Bacteria > other Gammaproteobacteria > Vibrio)
Projected from a reference pathway through KEGG orthologs, so not all of it need apply to this organism.

[Gluconeogenesis, oxaloacetate => fructose-6P (module M00003, complete in this genome)]
Step 4: 3-Phospho-D-glycerate <=> 3-Phospho-D-glyceroyl phosphate. ATP + 3-Phospho-D-glycerate <=> ADP + 3-Phospho-D-glyceroyl phosphate (R01512, EC 2.7.2.3). Catalysed by phosphoglycerate kinase: pgk (O3Y_02225).
Step 5: 3-Phospho-D-glyceroyl phosphate <=> D-Glyceraldehyde 3-phosphate. D-Glyceraldehyde 3-phosphate + Orthophosphate + NAD+ <=> 3-Phospho-D-glyceroyl phosphate + NADH + H+ (R01061, EC 1.2.1.12). Catalysed by glyceraldehyde 3-phosphate dehydrogenase (phosphorylating): O3Y_09655, O3Y_17448.
Step 6: D-Glyceraldehyde 3-phosphate <=> Glycerone phosphate (R01015, EC 5.3.1.1). Catalysed by triosephosphate isomerase (TIM): tpiA (O3Y_12770).
Step 7: Glycerone phosphate + D-Glyceraldehyde 3-phosphate <=> D-Fructose 1,6-bisphosphate. D-Fructose 1,6-bisphosphate <=> Glycerone phosphate + D-Glyceraldehyde 3-phosphate (R01068, EC 4.1.2.13). Catalysed by fructose-bisphosphate aldolase, class II: O3Y_02230.
Step 8: D-Fructose 1,6-bisphosphate <=> D-Fructose 6-phosphate. D-Fructose 1,6-bisphosphate + H2O <=> D-Fructose 6-phosphate + Orthophosphate (R00762, EC 3.1.3.11). Catalysed by fructose-1,6-bisphosphatase II: glpX (O3Y_12855); fructose-1,6-bisphosphatase I: O3Y_12175.

[Ubiquinone biosynthesis, O2-independent, prokaryotes, chorismate (+ polyprenyl-PP) => ubiquinol (module M00989, complete in this genome)]
Step 1: Chorismate <=> 4-Hydroxybenzoate. Reaction R01302 (O3Y_00450), as in step 1 of module M00117.
Step 2: 4-Hydroxybenzoate + all-trans-Polyprenyl diphosphate <=> 4-Hydroxy-3-polyprenylbenzoate. Reaction R05000 (ubiA), as in step 2 of module M00117.
Step 3: 4-Hydroxy-3-polyprenylbenzoate <=> 2-Polyprenylphenol. Reaction R04985 (O3Y_01435, O3Y_12165), as in step 3 of module M00117.
Step 4: 2-Polyprenylphenol <=> 2-Polyprenyl-6-hydroxyphenol. 2-Polyprenylphenol + Prephenate + Acceptor <=> 2-Polyprenyl-6-hydroxyphenol + Phenylpyruvate + CO2 + Reduced acceptor (R13439, EC 1.97.1.15). Catalysed by 2-(all-trans-polyprenyl)phenol 6-hydroxylase (prephenate) UbiU: O3Y_03045; 2-(all-trans-polyprenyl)phenol 6-hydroxylase (prephenate) UbiV: O3Y_03040.
Step 5: 2-Polyprenyl-6-hydroxyphenol <=> 2-Polyprenyl-6-methoxyphenol. Reaction R08769 (O3Y_05840), as in step 5 of module M00117.
Step 6: 2-Polyprenyl-6-methoxyphenol <=> 2-Methoxy-6-all-trans-polyprenyl-1,4-benzoquinol. 2-Polyprenyl-6-methoxyphenol + Prephenate + Acceptor <=> 2-Methoxy-6-all-trans-polyprenyl-1,4-benzoquinol + Phenylpyruvate + CO2 + Reduced acceptor (R13440, EC 1.97.1.15). Catalysed by 2-(all-trans-polyprenyl)phenol 6-hydroxylase (prephenate) UbiU: O3Y_03045; 2-(all-trans-polyprenyl)phenol 6-hydroxylase (prephenate) UbiV: O3Y_03040.
Step 7: 2-Methoxy-6-all-trans-polyprenyl-1,4-benzoquinol <=> 5-Methoxy-2-methyl-3-(all-trans-polyprenyl)benzene-1,4-diol. Reaction R09737 (ubiE), as in step 7 of module M00117.
Step 8: 5-Methoxy-2-methyl-3-(all-trans-polyprenyl)benzene-1,4-diol <=> 3-Demethylubiquinol. 5-Methoxy-2-methyl-3-(all-trans-polyprenyl)benzene-1,4-diol + Prephenate + Acceptor <=> 3-Demethylubiquinol + Phenylpyruvate + CO2 + Reduced acceptor (R13441, EC 1.97.1.15). Catalysed by 2-(all-trans-polyprenyl)phenol 6-hydroxylase (prephenate) UbiU: O3Y_03045; 2-(all-trans-polyprenyl)phenol 6-hydroxylase (prephenate) UbiV: O3Y_03040.
Step 9: 3-Demethylubiquinol <=> Ubiquinol. Reaction R12657 (O3Y_05840), as in step 9 of module M00117.

[PreQ1 biosynthesis, GTP => 7-Aminomethyl-7-deazaguanine (module M00988, complete in this genome)]
Step 1: GTP <=> Formamidopyrimidine nucleoside triphosphate. GTP + H2O <=> Formamidopyrimidine nucleoside triphosphate (R00428, EC 3.5.4.16). Catalysed by GTP cyclohydrolase IA: folE (O3Y_16418).
Step 2: Formamidopyrimidine nucleoside triphosphate <=> 2,5-Diaminopyrimidine nucleoside triphosphate. Formamidopyrimidine nucleoside triphosphate + H2O <=> 2,5-Diaminopyrimidine nucleoside triphosphate + Formate (R05046, EC 3.5.4.16). Catalysed by GTP cyclohydrolase IA: folE.
Step 3: 2,5-Diaminopyrimidine nucleoside triphosphate <=> 2,5-Diamino-6-(5'-triphosphoryl-3',4'-trihydroxy-2'-oxopentyl)-amino-4-oxopyrimidine (R05048, EC 3.5.4.16). Catalysed by GTP cyclohydrolase IA: folE.
Step 4: 2,5-Diamino-6-(5'-triphosphoryl-3',4'-trihydroxy-2'-oxopentyl)-amino-4-oxopyrimidine <=> 7,8-Dihydroneopterin 3'-triphosphate. 7,8-Dihydroneopterin 3'-triphosphate + H2O <=> 2,5-Diamino-6-(5'-triphosphoryl-3',4'-trihydroxy-2'-oxopentyl)-amino-4-oxopyrimidine (R04639, EC 3.5.4.16). Catalysed by GTP cyclohydrolase IA: folE.
Step 5: 7,8-Dihydroneopterin 3'-triphosphate <=> 6-Carboxy-5,6,7,8-tetrahydropterin. 7,8-Dihydroneopterin 3'-triphosphate + H2O <=> 6-Carboxy-5,6,7,8-tetrahydropterin + Acetaldehyde + Triphosphate (R09959, EC 4.1.2.50). Catalysed by 6-pyruvoyltetrahydropterin/6-carboxytetrahydropterin synthase: O3Y_06045.
Step 6: 6-Carboxy-5,6,7,8-tetrahydropterin <=> 7-Carboxy-7-carbaguanine. 6-Carboxy-5,6,7,8-tetrahydropterin <=> 7-Carboxy-7-carbaguanine + Ammonia (R10002, EC 4.3.99.3). Catalysed by 7-carboxy-7-deazaguanine synthase: O3Y_06345.
Step 7: 7-Carboxy-7-carbaguanine <=> 7-Cyano-7-carbaguanine. 2 ATP + Ammonia + 7-Carboxy-7-carbaguanine <=> 2 AMP + 2 Diphosphate + 7-Cyano-7-carbaguanine (R09978, EC 6.3.4.20). Catalysed by 7-cyano-7-deazaguanine synthase: O3Y_06350.
Step 8: 7-Cyano-7-carbaguanine <=> 7-Aminomethyl-7-carbaguanine. 7-Aminomethyl-7-carbaguanine + 2 NADP+ <=> 7-Cyano-7-carbaguanine + 2 NADPH + 2 H+ (R07605, EC 1.7.1.13). Catalysed by 7-cyano-7-deazaguanine reductase: queF (O3Y_04190).

[Methylcitrate cycle (module M00982, complete in this genome)]
Step 1: Oxaloacetate + Propanoyl-CoA <=> 2-Methylcitrate. 2-Methylcitrate + CoA <=> Propanoyl-CoA + Oxaloacetate + H2O (R00931, EC 2.3.3.5). Catalysed by 2-methylcitrate synthase: O3Y_06220.
Step 2: 2-Methylcitrate <=> 2-Methyl-trans-aconitate. 2-Methylcitrate <=> 2-Methyl-trans-aconitate + H2O (R11263, EC 4.2.1.117). Catalysed by 2-methylcitrate dehydratase (2-methyl-trans-aconitate forming): O3Y_06225.
Step 3: 2-Methyl-trans-aconitate <=> (Z)-But-2-ene-1,2,3-tricarboxylate (R11264, EC 5.3.3.-). Catalysed by 2-methylaconitate isomerase: O3Y_06230.
Step 4: (Z)-But-2-ene-1,2,3-tricarboxylate <=> (2S,3R)-3-Hydroxybutane-1,2,3-tricarboxylate. (2S,3R)-3-Hydroxybutane-1,2,3-tricarboxylate <=> (Z)-But-2-ene-1,2,3-tricarboxylate + H2O (R04425, EC 4.2.1.99). Catalysed by aconitate hydratase 2 / 2-methylisocitrate dehydratase: O3Y_02810.
Step 5: (2S,3R)-3-Hydroxybutane-1,2,3-tricarboxylate <=> Succinate. (2S,3R)-3-Hydroxybutane-1,2,3-tricarboxylate <=> Pyruvate + Succinate (R00409, EC 4.1.3.30). Catalysed by isocitrate/methylisocitrate lyase: O3Y_03425; methylisocitrate lyase: prpB (O3Y_06215).
Step 6: Succinate <=> Fumarate. Reaction R02164 (sdhA, sdhB, sdhC, O3Y_10095, O3Y_12705, O3Y_12710, O3Y_12715, O3Y_12720), as in step 8 of module M00009.
Step 7: Fumarate <=> (S)-Malate. Reaction R01082 (O3Y_06070, fumC), as in step 9 of module M00009.
Step 8: (S)-Malate <=> Oxaloacetate. Reaction R00342 (O3Y_02000), as in step 10 of module M00009.

[Shikimate pathway, phosphoenolpyruvate + erythrose-4P => chorismate (module M00022, complete in this genome)]
Step 1: Phosphoenolpyruvate + D-Erythrose 4-phosphate <=> 2-Dehydro-3-deoxy-D-arabino-heptonate 7-phosphate. Phosphoenolpyruvate + D-Erythrose 4-phosphate + H2O <=> 2-Dehydro-3-deoxy-D-arabino-heptonate 7-phosphate + Orthophosphate (R01826, EC 2.5.1.54). Catalysed by 3-deoxy-7-phosphoheptulonate synthase: O3Y_03250, O3Y_07315, O3Y_18338.
Step 2: 2-Dehydro-3-deoxy-D-arabino-heptonate 7-phosphate <=> 3-Dehydroquinate. 2-Dehydro-3-deoxy-D-arabino-heptonate 7-phosphate <=> 3-Dehydroquinate + Orthophosphate (R03083, EC 4.2.3.4). Catalysed by 3-dehydroquinate synthase: aroB (O3Y_12585).
Step 3: 3-Dehydroquinate <=> 3-Dehydroshikimate. 3-Dehydroquinate <=> 3-Dehydroshikimate + H2O (R03084, EC 4.2.1.10). Catalysed by 3-dehydroquinate dehydratase II: O3Y_01380.
Step 4: 3-Dehydroshikimate <=> Shikimate. Shikimate + NADP+ <=> 3-Dehydroshikimate + NADPH + H+ (R02413, EC 1.1.1.25). Catalysed by shikimate dehydrogenase: aroE (O3Y_00260).
Step 5: Shikimate <=> Shikimate 3-phosphate. ATP + Shikimate <=> ADP + Shikimate 3-phosphate (R02412, EC 2.7.1.71). Catalysed by shikimate kinase: aroK (O3Y_12590).
Step 6: Shikimate 3-phosphate <=> 5-O-(1-Carboxyvinyl)-3-phosphoshikimate. Phosphoenolpyruvate + Shikimate 3-phosphate <=> Orthophosphate + 5-O-(1-Carboxyvinyl)-3-phosphoshikimate (R03460, EC 2.5.1.19). Catalysed by 3-phosphoshikimate 1-carboxyvinyltransferase: O3Y_08410.
Step 7: 5-O-(1-Carboxyvinyl)-3-phosphoshikimate <=> Chorismate. 5-O-(1-Carboxyvinyl)-3-phosphoshikimate <=> Chorismate + Orthophosphate (R01714, EC 4.2.3.5). Catalysed by chorismate synthase: O3Y_10210.

[Pyridoxal phosphate biosynthesis, erythrose-4P => pyridoxal-P (module M00124, complete in this genome)]
Step 1: D-Erythrose 4-phosphate <=> 4-Phospho-D-erythronate. D-Erythrose 4-phosphate + NAD+ + H2O <=> 4-Phospho-D-erythronate + NADH + H+ (R01825, EC 1.2.1.72). Catalysed by D-erythrose 4-phosphate dehydrogenase: O3Y_02220.
Step 2: 4-Phospho-D-erythronate <=> 2-Oxo-3-hydroxy-4-phosphobutanoate. 4-Phospho-D-erythronate + NAD+ <=> 2-Oxo-3-hydroxy-4-phosphobutanoate + NADH + H+ (R04210, EC 1.1.1.290). Catalysed by erythronate-4-phosphate dehydrogenase: O3Y_10175.
Step 3: 2-Oxo-3-hydroxy-4-phosphobutanoate <=> O-Phospho-4-hydroxy-L-threonine. O-Phospho-4-hydroxy-L-threonine + 2-Oxoglutarate <=> 2-Oxo-3-hydroxy-4-phosphobutanoate + L-Glutamate (R05085, EC 2.6.1.52). Catalysed by phosphoserine aminotransferase: O3Y_05405.
Step 4: O-Phospho-4-hydroxy-L-threonine <=> 2-Amino-3-oxo-4-phosphonooxybutyrate. O-Phospho-4-hydroxy-L-threonine + NAD+ <=> 2-Amino-3-oxo-4-phosphonooxybutyrate + NADH + H+ (R05681, EC 1.1.1.262). Catalysed by 4-hydroxythreonine-4-phosphate dehydrogenase: pdxA (O3Y_02060).
Step 5: 2-Amino-3-oxo-4-phosphonooxybutyrate <=> 3-Amino-2-oxopropyl phosphate. 2-Amino-3-oxo-4-phosphonooxybutyrate <=> 3-Amino-2-oxopropyl phosphate + CO2 (R07406, EC 1.1.1.262). Catalysed by 4-hydroxythreonine-4-phosphate dehydrogenase: pdxA.
Step 6: 3-Amino-2-oxopropyl phosphate <=> Pyridoxine phosphate. 3-Amino-2-oxopropyl phosphate + 1-Deoxy-D-xylulose 5-phosphate <=> Pyridoxine phosphate + Orthophosphate + 2 H2O (R05838, EC 2.6.99.2). Catalysed by pyridoxine 5-phosphate synthase: O3Y_11785.
Step 7: Pyridoxine phosphate <=> Pyridoxal phosphate. Pyridoxine phosphate + Oxygen <=> Hydrogen peroxide + Pyridoxal phosphate (R00278, EC 1.4.3.5). Catalysed by pyridoxamine 5'-phosphate oxidase: O3Y_18528.

[UDP-MurNAc biosynthesis, Fru-6P => UDP-MurNAc (module M00995, complete in this genome)]
Step 1: D-Fructose 6-phosphate <=> D-Glucosamine 6-phosphate. L-Glutamine + D-Fructose 6-phosphate <=> L-Glutamate + D-Glucosamine 6-phosphate (R00768, EC 2.6.1.16). Catalysed by glutamine---fructose-6-phosphate transaminase (isomerizing): O3Y_02270.
Step 2: D-Glucosamine 6-phosphate <=> alpha-D-Glucosamine 1-phosphate. alpha-D-Glucosamine 1-phosphate <=> D-Glucosamine 6-phosphate (R02060, EC 5.4.2.10). Catalysed by phosphoglucosamine mutase: glmM (O3Y_02980).
Step 3: alpha-D-Glucosamine 1-phosphate <=> N-Acetyl-alpha-D-glucosamine 1-phosphate. Acetyl-CoA + alpha-D-Glucosamine 1-phosphate <=> CoA + N-Acetyl-alpha-D-glucosamine 1-phosphate (R05332, EC 2.3.1.157). Catalysed by bifunctional UDP-N-acetylglucosamine pyrophosphorylase / glucosamine-1-phosphate N-acetyltransferase: glmU (O3Y_13205).
Step 4: N-Acetyl-alpha-D-glucosamine 1-phosphate <=> UDP-N-acetyl-alpha-D-glucosamine. UTP + N-Acetyl-alpha-D-glucosamine 1-phosphate <=> Diphosphate + UDP-N-acetyl-alpha-D-glucosamine (R00416, EC 2.7.7.23). Catalysed by bifunctional UDP-N-acetylglucosamine pyrophosphorylase / glucosamine-1-phosphate N-acetyltransferase: glmU.
Step 5: UDP-N-acetyl-alpha-D-glucosamine <=> UDP-N-acetyl-3-(1-carboxyvinyl)-D-glucosamine. Phosphoenolpyruvate + UDP-N-acetyl-alpha-D-glucosamine <=> UDP-N-acetyl-3-(1-carboxyvinyl)-D-glucosamine + Orthophosphate (R00660, EC 2.5.1.7). Catalysed by UDP-N-acetylglucosamine 1-carboxyvinyltransferase: O3Y_12045.
Step 6: UDP-N-acetyl-3-(1-carboxyvinyl)-D-glucosamine <=> UDP-N-acetylmuramate. UDP-N-acetylmuramate + NAD+ <=> UDP-N-acetyl-3-(1-carboxyvinyl)-D-glucosamine + NADH + H+ (R03191, EC 1.3.1.98). Catalysed by UDP-N-acetylmuramate dehydrogenase: murB (O3Y_01460). Alternatively: UDP-N-acetylmuramate + NADP+ <=> UDP-N-acetyl-3-(1-carboxyvinyl)-D-glucosamine + NADPH + H+ (R03192, EC 1.3.1.98). Catalysed by UDP-N-acetylmuramate dehydrogenase: murB.

[Tryptophan biosynthesis, chorismate => tryptophan (module M00023, complete in this genome)]
Step 1: Chorismate <=> Anthranilate. Chorismate + Ammonia <=> Anthranilate + Pyruvate + H2O (R00985, EC 4.1.3.27). Catalysed by anthranilate synthase component I: O3Y_05480; anthranilate synthase component II: O3Y_05475. Alternatively: Chorismate + L-Glutamine <=> Anthranilate + Pyruvate + L-Glutamate (R00986, EC 4.1.3.27). Catalysed by anthranilate synthase component I: O3Y_05480; anthranilate synthase component II: O3Y_05475.
Step 2: Anthranilate <=> N-(5-Phospho-D-ribosyl)anthranilate. N-(5-Phospho-D-ribosyl)anthranilate + Diphosphate <=> Anthranilate + 5-Phospho-alpha-D-ribose 1-diphosphate (R01073, EC 2.4.2.18). Catalysed by anthranilate phosphoribosyltransferase: trpD (O3Y_05470).
Step 3: N-(5-Phospho-D-ribosyl)anthranilate <=> 1-(2-Carboxyphenylamino)-1-deoxy-D-ribulose 5-phosphate (R03509, EC 5.3.1.24). Catalysed by indole-3-glycerol phosphate synthase / phosphoribosylanthranilate isomerase: O3Y_05465.
Step 4: 1-(2-Carboxyphenylamino)-1-deoxy-D-ribulose 5-phosphate <=> Indoleglycerol phosphate. 1-(2-Carboxyphenylamino)-1-deoxy-D-ribulose 5-phosphate <=> Indoleglycerol phosphate + CO2 + H2O (R03508, EC 4.1.1.48). Catalysed by indole-3-glycerol phosphate synthase / phosphoribosylanthranilate isomerase: O3Y_05465.
Step 5: Indoleglycerol phosphate <=> L-Tryptophan. L-Serine + Indoleglycerol phosphate <=> L-Tryptophan + D-Glyceraldehyde 3-phosphate + H2O (R02722, EC 4.2.1.20). Catalysed by tryptophan synthase alpha chain: trpA (O3Y_05455); tryptophan synthase beta chain: O3Y_05460.

[De novo pyrimidine biosynthesis, glutamine (+ PRPP) => UMP (module M00051, complete in this genome)]
Step 1: L-Glutamine <=> Carbamoyl phosphate. 2 ATP + L-Glutamine + HCO3- + H2O <=> 2 ADP + Orthophosphate + L-Glutamate + Carbamoyl phosphate (R00575, EC 6.3.5.5). Catalysed by carbamoyl-phosphate synthase large subunit: carB (O3Y_11445); carbamoyl-phosphate synthase small subunit: O3Y_11450.
Step 2: Carbamoyl phosphate <=> N-Carbamoyl-L-aspartate. Carbamoyl phosphate + L-Aspartate <=> Orthophosphate + N-Carbamoyl-L-aspartate (R01397, EC 2.1.3.2). Catalysed by aspartate carbamoyltransferase catalytic subunit: pyrB (O3Y_12025); aspartate carbamoyltransferase regulatory subunit: O3Y_12030.
Step 3: N-Carbamoyl-L-aspartate <=> (S)-Dihydroorotate. (S)-Dihydroorotate + H2O <=> N-Carbamoyl-L-aspartate (R01993, EC 3.5.2.3). Catalysed by dihydroorotase: O3Y_17833.
Step 4: (S)-Dihydroorotate <=> Orotate. (S)-Dihydroorotate + Quinone <=> Orotate + Hydroquinone (R01868, EC 1.3.5.2). Catalysed by dihydroorotate dehydrogenase: O3Y_06945.
Step 5: Orotate + 5-Phospho-alpha-D-ribose 1-diphosphate <=> Orotidine 5'-phosphate. Orotidine 5'-phosphate + Diphosphate <=> Orotate + 5-Phospho-alpha-D-ribose 1-diphosphate (R01870, EC 2.4.2.10). Catalysed by orotate phosphoribosyltransferase: pyrE (O3Y_00965).
Step 6: Orotidine 5'-phosphate <=> UMP. Orotidine 5'-phosphate <=> UMP + CO2 (R00965, EC 4.1.1.23). Catalysed by orotidine-5'-phosphate decarboxylase: O3Y_09255.

[Glyoxylate cycle (module M00012, complete in this genome)]
Step 1: Acetyl-CoA + Oxaloacetate <=> Citrate. Reaction R00351 (gltA, O3Y_06220), as in step 1 of module M00009.
Step 2: Citrate <=> cis-Aconitate. Reaction R01325 (O3Y_02810), as in step 2 of module M00009.
Step 3: cis-Aconitate <=> Isocitrate. Reaction R01900 (O3Y_02810), as in step 2 of module M00009.
Step 4: Isocitrate <=> Glyoxylate. Isocitrate <=> Succinate + Glyoxylate (R00479, EC 4.1.3.1). Catalysed by isocitrate/methylisocitrate lyase: O3Y_03425.
Step 5: Acetyl-CoA + Glyoxylate <=> (S)-Malate. (S)-Malate + CoA <=> Acetyl-CoA + H2O + Glyoxylate (R00472, EC 2.3.3.9). Catalysed by malate synthase: O3Y_03420.
Step 6: (S)-Malate <=> Oxaloacetate. Reaction R00342 (O3Y_02000), as in step 10 of module M00009.

[Ornithine biosynthesis, glutamate => ornithine (module M00028, complete in this genome)]
Step 1: L-Glutamate <=> N-Acetyl-L-glutamate. Acetyl-CoA + L-Glutamate <=> CoA + N-Acetyl-L-glutamate (R00259, EC 2.3.1.1). Catalysed by amino-acid N-acetyltransferase: O3Y_11125; N-acetylglutamate synthase: O3Y_15743.
Step 2: N-Acetyl-L-glutamate <=> N-Acetyl-L-glutamate 5-phosphate. ATP + N-Acetyl-L-glutamate <=> ADP + N-Acetyl-L-glutamate 5-phosphate (R02649, EC 2.7.2.8). Catalysed by acetylglutamate kinase: O3Y_12655.
Step 3: N-Acetyl-L-glutamate 5-phosphate <=> N-Acetyl-L-glutamate 5-semialdehyde. N-Acetyl-L-glutamate 5-semialdehyde + Orthophosphate + NADP+ <=> N-Acetyl-L-glutamate 5-phosphate + NADPH + H+ (R03443, EC 1.2.1.38). Catalysed by N-acetyl-gamma-glutamyl-phosphate reductase: argC (O3Y_12660).
Step 4: N-Acetyl-L-glutamate 5-semialdehyde <=> N-Acetylornithine. N-Acetylornithine + 2-Oxoglutarate <=> N-Acetyl-L-glutamate 5-semialdehyde + L-Glutamate (R02283, EC 2.6.1.11). Catalysed by acetylornithine/N-succinyldiaminopimelate aminotransferase: argD.
Step 5: N-Acetylornithine <=> L-Ornithine. N-Acetylornithine + H2O <=> Acetate + L-Ornithine (R00669, EC 3.5.1.16). Catalysed by acetylornithine deacetylase: O3Y_12665.

[Guanine ribonucleotide biosynthesis, IMP => GDP,GTP (module M00050, complete in this genome)]
Step 1: IMP <=> Xanthosine 5'-phosphate. IMP + NAD+ + H2O <=> Xanthosine 5'-phosphate + NADH + H+ (R01130, EC 1.1.1.205). Catalysed by IMP dehydrogenase: O3Y_03570.
Step 2: Xanthosine 5'-phosphate <=> GMP. ATP + Xanthosine 5'-phosphate + Ammonia <=> AMP + Diphosphate + GMP (R01230, EC 6.3.5.2). Catalysed by GMP synthase (glutamine-hydrolysing): guaA (O3Y_03575). Alternatively: ATP + Xanthosine 5'-phosphate + L-Glutamine + H2O <=> AMP + Diphosphate + GMP + L-Glutamate (R01231, EC 6.3.5.2). Catalysed by GMP synthase (glutamine-hydrolysing): guaA.
Step 3: GMP <=> GDP. ATP + GMP <=> ADP + GDP (R00332, EC 2.7.4.8). Catalysed by guanylate kinase: gmk (O3Y_12955).
Step 4: GDP <=> GTP. ATP + GDP <=> ADP + GTP (R00330, EC 2.7.4.6). Catalysed by nucleoside-diphosphate kinase: ndk.

[Pyrimidine ribonucleotide biosynthesis, UMP => UDP/UTP,CDP/CTP (module M00052, complete in this genome)]
Step 1: UMP <=> UDP. ATP + UMP <=> ADP + UDP (R00158, EC 2.7.4.22). Catalysed by uridylate kinase: pyrH (O3Y_10865).
Step 2: UDP <=> UTP. ATP + UDP <=> ADP + UTP (R00156, EC 2.7.4.6). Catalysed by nucleoside-diphosphate kinase: ndk.
Step 3: UTP <=> CTP. ATP + UTP + Ammonia <=> ADP + Orthophosphate + CTP (R00571, EC 6.3.4.2). Catalysed by CTP synthase: pyrG (O3Y_11735). Alternatively: ATP + UTP + L-Glutamine + H2O <=> ADP + Orthophosphate + CTP + L-Glutamate (R00573, EC 6.3.4.2). Catalysed by CTP synthase: pyrG.
Step 4: CTP <=> CDP. ATP + CDP <=> ADP + CTP (R00570, EC 2.7.4.6). Catalysed by nucleoside-diphosphate kinase: ndk.

[Ectoine biosynthesis, aspartate => ectoine (module M00033, complete in this genome)]
Step 1: L-Aspartate <=> 4-Phospho-L-aspartate. Reaction R00480 (O3Y_01800, O3Y_02580, O3Y_17368, thrA, metL), as in step 1 of module M00016.
Step 2: 4-Phospho-L-aspartate <=> L-Aspartate 4-semialdehyde. Reaction R02291 (O3Y_09835, O3Y_10170), as in step 2 of module M00016.
Step 3: L-Aspartate 4-semialdehyde <=> L-2,4-Diaminobutanoate. L-Glutamate + L-Aspartate 4-semialdehyde <=> 2-Oxoglutarate + L-2,4-Diaminobutanoate (R06977, EC 2.6.1.76). Catalysed by diaminobutyrate-2-oxoglutarate transaminase: O3Y_07895, O3Y_17378.
Step 4: L-2,4-Diaminobutanoate <=> N(gamma)-Acetyldiaminobutyrate. L-2,4-Diaminobutanoate + Acetyl-CoA <=> N(gamma)-Acetyldiaminobutyrate + CoA (R06978, EC 2.3.1.178). Catalysed by L-2,4-diaminobutyric acid acetyltransferase: O3Y_17383.
Step 5: N(gamma)-Acetyldiaminobutyrate <=> Ectoine. N(gamma)-Acetyldiaminobutyrate <=> H2O + Ectoine (R06979, EC 4.2.1.108). Catalysed by L-ectoine synthase: ectC (O3Y_17373).

[ADP-LDmanHep biosynthesis, sedoheptulose-7P => ADP-LDmanHep (module M00064, complete in this genome)]
Step 1: Sedoheptulose 7-phosphate <=> D-glycero-beta-D-manno-Heptose 7-phosphate (R05645, EC 5.3.1.28). Catalysed by D-sedoheptulose 7-phosphate isomerase: gmhA (O3Y_10725).
Step 2: D-glycero-beta-D-manno-Heptose 7-phosphate <=> D-glycero-beta-D-manno-Heptose 1,7-bisphosphate. ATP + D-glycero-beta-D-manno-Heptose 7-phosphate <=> ADP + D-glycero-beta-D-manno-Heptose 1,7-bisphosphate (R05646, EC 2.7.1.167). Catalysed by D-beta-D-heptose 7-phosphate kinase / D-beta-D-heptose 1-phosphate adenosyltransferase: O3Y_11680.
Step 3: D-glycero-beta-D-manno-Heptose 1,7-bisphosphate <=> D-glycero-beta-D-manno-Heptose 1-phosphate. D-glycero-beta-D-manno-Heptose 1,7-bisphosphate + H2O <=> D-glycero-beta-D-manno-Heptose 1-phosphate + Orthophosphate (R05647, EC 3.1.3.82). Catalysed by D-glycero-D-manno-heptose 1,7-bisphosphate phosphatase: O3Y_04220.
Step 4: D-glycero-beta-D-manno-Heptose 1-phosphate <=> ADP-D-glycero-beta-D-manno-heptose. ATP + D-glycero-beta-D-manno-Heptose 1-phosphate <=> Diphosphate + ADP-D-glycero-beta-D-manno-heptose (R05644, EC 2.7.7.70). Catalysed by D-beta-D-heptose 7-phosphate kinase / D-beta-D-heptose 1-phosphate adenosyltransferase: O3Y_11680.
Step 5: ADP-D-glycero-beta-D-manno-heptose <=> ADP-L-glycero-beta-D-manno-heptose (R05176, EC 5.1.3.20). Catalysed by ADP-L-glycero-D-manno-heptose 6-epimerase: rfaD (O3Y_01105).

[Tyrosine degradation, tyrosine => homogentisate (module M00044, complete in this genome)]
Step 1: L-Tyrosine <=> 3-(4-Hydroxyphenyl)pyruvate. L-Tyrosine + 2-Oxoglutarate <=> 3-(4-Hydroxyphenyl)pyruvate + L-Glutamate (R00734, EC 2.6.1.1, 2.6.1.57, 2.6.1.9). Catalysed by aspartate aminotransferase: O3Y_15948; histidinol-phosphate aminotransferase: O3Y_05285; aromatic-amino-acid transaminase: O3Y_06015.
Step 2: 3-(4-Hydroxyphenyl)pyruvate <=> Homogentisate. 3-(4-Hydroxyphenyl)pyruvate + Oxygen <=> Homogentisate + CO2 (R02521, EC 1.13.11.27). Catalysed by 4-hydroxyphenylpyruvate dioxygenase: O3Y_06255.
Step 3: Homogentisate <=> 4-Maleylacetoacetate. Homogentisate + Oxygen <=> 4-Maleylacetoacetate (R02519, EC 1.13.11.5). Catalysed by homogentisate 1,2-dioxygenase: O3Y_06260.
Step 4: 4-Maleylacetoacetate <=> 4-Fumarylacetoacetate (R03181, EC 5.2.1.2). Catalysed by maleylacetoacetate isomerase: O3Y_06270.
Step 5: 4-Fumarylacetoacetate <=> Acetoacetate + Fumarate. Acetoacetate + Fumarate <=> 4-Fumarylacetoacetate + H2O (R01364, EC 3.7.1.2). Catalysed by fumarylacetoacetate (FAA) hydrolase: O3Y_06265.

[NAD biosynthesis, aspartate => quinolinate => NAD (module M00115, complete in this genome)]
Step 1: L-Aspartate <=> Iminoaspartate. L-Aspartate + Oxygen <=> Iminoaspartate + Hydrogen peroxide (R00481, EC 1.4.3.16). Catalysed by L-aspartate oxidase: O3Y_11835.
Step 2: Iminoaspartate <=> Quinolinate. Quinolinate + 2 H2O + Orthophosphate <=> Iminoaspartate + Glycerone phosphate (R04292, EC 2.5.1.72). Catalysed by quinolinate synthase: O3Y_08880.
Step 3: Quinolinate <=> Nicotinate D-ribonucleotide. Nicotinate D-ribonucleotide + Diphosphate + CO2 <=> Quinolinate + 5-Phospho-alpha-D-ribose 1-diphosphate (R03348, EC 2.4.2.19). Catalysed by nicotinate-nucleotide pyrophosphorylase (carboxylating): O3Y_11600.
Step 4: Nicotinate D-ribonucleotide <=> Deamino-NAD+. ATP + Nicotinate D-ribonucleotide <=> Diphosphate + Deamino-NAD+ (R03005, EC 2.7.7.18). Catalysed by nicotinate-nucleotide adenylyltransferase: O3Y_14443.
Step 5: Deamino-NAD+ <=> NAD+. ATP + Deamino-NAD+ + Ammonia <=> AMP + Diphosphate + NAD+ (R00189, EC 6.3.1.5). Catalysed by NAD+ synthase: nadE (O3Y_14438).

[Coenzyme A biosynthesis, pantothenate => CoA (module M00120, complete in this genome)]
Step 1: Pantothenate <=> D-4'-Phosphopantothenate. ATP + Pantothenate <=> ADP + D-4'-Phosphopantothenate (R03018, EC 2.7.1.33). Catalysed by type I pantothenate kinase: O3Y_01470.
Step 2: D-4'-Phosphopantothenate <=> (R)-4'-Phosphopantothenoyl-L-cysteine. CTP + D-4'-Phosphopantothenate + L-Cysteine <=> CMP + Diphosphate + (R)-4'-Phosphopantothenoyl-L-cysteine (R04231, EC 6.3.2.5). Catalysed by phosphopantothenoylcysteine decarboxylase / phosphopantothenate---cysteine ligase: O3Y_00985.
Step 3: (R)-4'-Phosphopantothenoyl-L-cysteine <=> Pantetheine 4'-phosphate. (R)-4'-Phosphopantothenoyl-L-cysteine <=> Pantetheine 4'-phosphate + CO2 (R03269, EC 4.1.1.36). Catalysed by phosphopantothenoylcysteine decarboxylase / phosphopantothenate---cysteine ligase: O3Y_00985.
Step 4: Pantetheine 4'-phosphate <=> Dephospho-CoA. ATP + Pantetheine 4'-phosphate <=> Diphosphate + Dephospho-CoA (R03035, EC 2.7.7.3). Catalysed by pantetheine-phosphate adenylyltransferase: coaD (O3Y_01020).
Step 5: Dephospho-CoA <=> CoA. ATP + Dephospho-CoA <=> ADP + CoA (R00130, EC 2.7.1.24). Catalysed by dephospho-CoA kinase: coaE (O3Y_11625).

[Biotin biosynthesis, pimeloyl-ACP/CoA => biotin (module M00123, complete in this genome)]
Step 1: Pimeloyl-[acyl-carrier protein] <=> 8-Amino-7-oxononanoate. Pimeloyl-[acyl-carrier protein] + L-Alanine <=> 8-Amino-7-oxononanoate + Acyl-carrier protein + CO2 (R10124, EC 2.3.1.47). Catalysed by 8-amino-7-oxononanoate synthase: O3Y_05180.
Step 2: New starting compound: Pimeloyl-CoA <=> 8-Amino-7-oxononanoate. Pimeloyl-CoA + L-Alanine <=> 8-Amino-7-oxononanoate + CoA + CO2 (R03210, EC 2.3.1.47). Catalysed by 8-amino-7-oxononanoate synthase: O3Y_05180.
Step 3: 8-Amino-7-oxononanoate <=> 7,8-Diaminononanoate. S-Adenosyl-L-methionine + 8-Amino-7-oxononanoate <=> S-Adenosyl-4-methylthio-2-oxobutanoate + 7,8-Diaminononanoate (R03231, EC 2.6.1.62). Catalysed by adenosylmethionine---8-amino-7-oxononanoate aminotransferase: O3Y_05170.
Step 4: 7,8-Diaminononanoate <=> Dethiobiotin. ATP + 7,8-Diaminononanoate + CO2 <=> ADP + Orthophosphate + Dethiobiotin (R03182, EC 6.3.3.3). Catalysed by dethiobiotin synthetase: bioD (O3Y_05190).
Step 5: Dethiobiotin <=> Biotin. Dethiobiotin + Sulfur donor + 2 S-Adenosyl-L-methionine + 2 e- + 2 H+ <=> Biotin + 2 L-Methionine + 2 5'-Deoxyadenosine (R01078, EC 2.8.1.6). Catalysed by biotin synthase: O3Y_05175.

[Ascorbate degradation, ascorbate => D-xylulose-5P (module M00550, complete in this genome)]
Step 1: Ascorbate <=> L-Ascorbate 6-phosphate. Protein N(pi)-phospho-L-histidine + Ascorbate <=> Protein histidine + L-Ascorbate 6-phosphate (R07671, EC 2.7.1.194). Catalysed by ascorbate PTS system EIIA or EIIAB component: O3Y_14613; ascorbate PTS system EIIB component: O3Y_14618.
Step 2: L-Ascorbate 6-phosphate <=> 3-Dehydro-L-gulonate 6-phosphate. L-Ascorbate 6-phosphate + H2O <=> 3-Dehydro-L-gulonate 6-phosphate (R07677, EC 3.1.1.-). Catalysed by L-ascorbate 6-phosphate lactonase: O3Y_14628.
Step 3: 3-Dehydro-L-gulonate 6-phosphate <=> L-Xylulose 5-phosphate. 3-Dehydro-L-gulonate 6-phosphate + H+ <=> L-Xylulose 5-phosphate + CO2 (R07125, EC 4.1.1.85). Catalysed by 3-dehydro-L-gulonate-6-phosphate decarboxylase: ulaD (O3Y_14598).
Step 4: L-Xylulose 5-phosphate <=> L-Ribulose 5-phosphate. L-Ribulose 5-phosphate <=> L-Xylulose 5-phosphate (R03244, EC 5.1.3.22). Catalysed by L-ribulose-5-phosphate 3-epimerase: O3Y_14593.
Step 5: L-Ribulose 5-phosphate <=> D-Xylulose 5-phosphate (R05850, EC 5.1.3.4). Catalysed by L-ribulose-5-phosphate 4-epimerase: araD (O3Y_14608).

[Molybdenum cofactor biosynthesis, GTP => molybdenum cofactor (module M00880, complete in this genome)]
Step 1: GTP <=> (8S)-3',8-Cyclo-7,8-dihydroguanosine 5'-triphosphate. GTP + S-Adenosyl-L-methionine + Reduced acceptor <=> (8S)-3',8-Cyclo-7,8-dihydroguanosine 5'-triphosphate + 5'-Deoxyadenosine + L-Methionine + Acceptor (R09394, EC 4.1.99.22). Catalysed by GTP 3',8-cyclase: moaA (O3Y_04750).
Step 2: (8S)-3',8-Cyclo-7,8-dihydroguanosine 5'-triphosphate <=> Precursor Z. (8S)-3',8-Cyclo-7,8-dihydroguanosine 5'-triphosphate + H2O <=> Precursor Z + Diphosphate (R11372, EC 4.6.1.17). Catalysed by cyclic pyranopterin monophosphate synthase: moaC (O3Y_04760).
Step 3: Precursor Z <=> Molybdopterin. Precursor Z + 2 Thiocarboxy-[sulfur-carrier protein] <=> Molybdopterin + 2 Sulfur-carrier protein (R09395, EC 2.8.1.12). Catalysed by molybdopterin synthase catalytic subunit: O3Y_04770.
Step 4: Molybdopterin <=> Adenylated molybdopterin. ATP + Molybdopterin <=> Diphosphate + Adenylated molybdopterin (R09726, EC 2.7.7.75). Catalysed by molybdopterin adenylyltransferase: O3Y_04755.
Step 5: Adenylated molybdopterin <=> Molybdoenzyme molybdenum cofactor. Adenylated molybdopterin + Molybdate <=> Molybdoenzyme molybdenum cofactor + AMP + H2O (R09735, EC 2.10.1.1). Catalysed by molybdopterin molybdotransferase: O3Y_07415, O3Y_16423.

[GDP-D-Rha4N biosynthesis, Fru-6P => GDP-D-Rha4N (module M01006, complete in this genome)]
Step 1: D-Fructose 6-phosphate <=> D-Mannose 6-phosphate. D-Mannose 6-phosphate <=> D-Fructose 6-phosphate (R00772, EC 5.3.1.8). Catalysed by mannose-6-phosphate isomerase: O3Y_01255, O3Y_08860; mannose-1-phosphate guanylyltransferase / mannose-6-phosphate isomerase: O3Y_01110.
Step 2: D-Mannose 6-phosphate <=> D-Mannose 1-phosphate (R01818, EC 5.4.2.8). Catalysed by phosphomannomutase: O3Y_01115, O3Y_18363.
Step 3: D-Mannose 1-phosphate <=> GDP-mannose. GTP + D-Mannose 1-phosphate <=> Diphosphate + GDP-mannose (R00885, EC 2.7.7.13). Catalysed by mannose-1-phosphate guanylyltransferase / mannose-6-phosphate isomerase: O3Y_01110.
Step 4: GDP-mannose <=> GDP-4-dehydro-6-deoxy-D-mannose. GDP-mannose <=> GDP-4-dehydro-6-deoxy-D-mannose + H2O (R00888, EC 4.2.1.47). Catalysed by GDPmannose 4,6-dehydratase: O3Y_01120.
Step 5: GDP-4-dehydro-6-deoxy-D-mannose <=> GDP-4-amino-4,6-dideoxy-alpha-D-mannose. GDP-4-amino-4,6-dideoxy-alpha-D-mannose + 2-Oxoglutarate <=> GDP-4-dehydro-6-deoxy-D-mannose + L-Glutamate (R10460, EC 2.6.1.102). Catalysed by perosamine synthetase: O3Y_01125.

[Adenine ribonucleotide biosynthesis, IMP => ADP,ATP (module M00049, complete in this genome)]
Step 1: IMP <=> N6-(1,2-Dicarboxyethyl)-AMP. GTP + IMP + L-Aspartate <=> GDP + Orthophosphate + N6-(1,2-Dicarboxyethyl)-AMP (R01135, EC 6.3.4.4). Catalysed by adenylosuccinate synthase: O3Y_12460.
Step 2: N6-(1,2-Dicarboxyethyl)-AMP <=> AMP. N6-(1,2-Dicarboxyethyl)-AMP <=> Fumarate + AMP (R01083, EC 4.3.2.2). Catalysed by adenylosuccinate lyase: O3Y_05245.
Step 3: AMP <=> ADP. ATP + AMP <=> 2 ADP (R00127, EC 2.7.4.3). Catalysed by adenylate kinase: adk (O3Y_04580).
Step 4: ADP <=> ATP. ATP + NDP <=> ADP + Nucleoside triphosphate (R00331, EC 2.7.4.6). Catalysed by nucleoside-diphosphate kinase: ndk.
